Gut microbiome atlas model msp_0450: Streptomycin biosynthesis
Organism: Clostridiales bacterium UBA4224 (metagenomic species pangenome msp_0450)
6 reactions.
The model file names no subsystems; reactions are grouped by the subsystem or pathway that their identifiers have in BiGG, VMH, KEGG or MetaCyc, so a group may be only a fragment of its pathway.

- ATP + D-Glucose -> ADP + D-glucose-6-phosphate in the cytosol. ATP:D-glucose 6-phosphotransferase (EC 2.7.1.1, 2.7.1.2), no gene assigned.
- NADH + H+ + 2-Inosose -> NAD + L-Inositol in the cytosol. myo-Inositol:NAD+ 2-oxidoreductase (EC 1.1.1.18), no gene assigned.
- H2O + Inositol 3-phosphate -> Phosphate + H+ + L-Inositol in the cytosol. 1D-myo-Inositol 3-phosphate phosphahydrolase (EC 3.1.3.25), no gene assigned.
- Glucose-1-phosphate + TTP <-> PPi + dTDPglucose in the cytosol. dTTP:alpha-D-glucose-1-phosphate thymidylyltransferase (EC 2.7.7.24, 2.7.7.33), no gene assigned.
- dTDP-4-oxo-6-deoxy-D-glucose <-> dTDP-4-oxo-L-rhamnose in the cytosol. dTDP-4-dehydro-6-deoxy-D-glucose 3,5-epimerase (EC 5.1.3.13), no gene assigned.
- NADPH + H+ + dTDP-4-oxo-L-rhamnose -> NADP + dTDP-rhamnose in the cytosol. dTDP-6-deoxy-L-mannose:NADP+ 4-oxidoreductase (EC 1.1.1.133), no gene assigned.